2-Oxocarboxylic acid metabolism - Colwellia sp. Arc7-D
KEGG pathway cola01210
Organism: Colwellia sp. Arc7-D (Prokaryotes > Bacteria > other Gammaproteobacteria > Colwellia)
Projected from a reference pathway through KEGG orthologs, so not all of it need apply to this organism.
Only part of this genome's gene assignments is listed here.
Class: Pathway map

[Citrate cycle, first carbon oxidation, oxaloacetate => 2-oxoglutarate (module M00010, complete in this genome)]
Step 1: Oxaloacetate + Acetyl-CoA => Citrate. Citrate + CoA <=> Acetyl-CoA + H2O + Oxaloacetate (R00351, EC 2.3.3.1, 2.3.3.5). Catalysed by citrate synthase: gltA (DBO93_07315); 2-methylcitrate synthase: DBO93_10260.
Step 2: Citrate => Isocitrate. Citrate <=> cis-Aconitate + H2O (R01325, EC 4.2.1.3). Catalysed by aconitate hydratase: acnA (DBO93_14650); aconitate hydratase 2 / 2-methylisocitrate dehydratase: DBO93_16025. Then: Isocitrate <=> cis-Aconitate + H2O (R01900, EC 4.2.1.3). Catalysed by aconitate hydratase: acnA; aconitate hydratase 2 / 2-methylisocitrate dehydratase: DBO93_16025. Alternatively: Citrate <=> Isocitrate (R01324, EC 4.2.1.3). Catalysed by aconitate hydratase: acnA; aconitate hydratase 2 / 2-methylisocitrate dehydratase: DBO93_16025.
Step 3: Isocitrate => 2-Oxoglutarate. Isocitrate + NADP+ <=> Oxalosuccinate + NADPH + H+ (R01899, EC 1.1.1.42). Catalysed by isocitrate dehydrogenase: DBO93_08845, DBO93_08850. Then: Oxalosuccinate <=> 2-Oxoglutarate + CO2 (R00268, EC 1.1.1.42). Catalysed by isocitrate dehydrogenase: DBO93_08845, DBO93_08850. Alternatively: Isocitrate + NADP+ <=> 2-Oxoglutarate + CO2 + NADPH + H+ (R00267, EC 1.1.1.42). Catalysed by isocitrate dehydrogenase: DBO93_08845, DBO93_08850. Alternatively: Isocitrate + NAD+ <=> 2-Oxoglutarate + CO2 + NADH + H+ (R00709, EC 1.1.1.41). Catalysed by isocitrate dehydrogenase (NAD+): DBO93_11315.

[Valine/isoleucine biosynthesis, pyruvate => valine / 2-oxobutanoate => isoleucine (module M00019, complete in this genome)]
Step 1: Pyruvate => (S)-2-Acetolactate. (S)-2-Acetolactate + CO2 <=> 2 Pyruvate (R00226, EC 2.2.1.6). Catalysed by acetolactate synthase I/II/III large subunit: DBO93_06670, DBO93_11105, DBO93_17980; acetolactate synthase I/III small subunit: DBO93_11110; acetolactate synthase II small subunit: DBO93_17985.
Step 2: (S)-2-Acetolactate => 3-Hydroxy-3-methyl-2-oxobutanoic acid. Reaction R05071.
Step 3: 3-Hydroxy-3-methyl-2-oxobutanoic acid => (R)-2,3-Dihydroxy-3-methylbutanoate. Reaction R04440.
Step 4: (R)-2,3-Dihydroxy-3-methylbutanoate => 3-Methyl-2-oxobutanoic acid. (R)-2,3-Dihydroxy-3-methylbutanoate <=> 3-Methyl-2-oxobutanoic acid + H2O (R04441, EC 4.2.1.9). Catalysed by dihydroxy-acid dehydratase: DBO93_17995.
Step 5: 3-Methyl-2-oxobutanoic acid <=> L-Valine. L-Valine + 2-Oxoglutarate <=> 3-Methyl-2-oxobutanoic acid + L-Glutamate (R01214, EC 2.6.1.42). Catalysed by branched-chain amino acid aminotransferase: DBO93_17990.
Step 6: New starting compound: 2-Oxobutanoate => (S)-2-Aceto-2-hydroxybutanoate. Pyruvate + 2-Oxobutanoate <=> (S)-2-Aceto-2-hydroxybutanoate + CO2 (R08648, EC 2.2.1.6). Catalysed by acetolactate synthase I/II/III large subunit: DBO93_06670, DBO93_11105, DBO93_17980; acetolactate synthase I/III small subunit: DBO93_11110; acetolactate synthase II small subunit: DBO93_17985.
Step 7: (S)-2-Aceto-2-hydroxybutanoate => (R)-3-Hydroxy-3-methyl-2-oxopentanoate. Reaction R05069.
Step 8: (R)-3-Hydroxy-3-methyl-2-oxopentanoate => (R)-2,3-Dihydroxy-3-methylpentanoate. Reaction R05068.
Step 9: (R)-2,3-Dihydroxy-3-methylpentanoate => (S)-3-Methyl-2-oxopentanoic acid. (R)-2,3-Dihydroxy-3-methylpentanoate <=> (S)-3-Methyl-2-oxopentanoic acid + H2O (R05070, EC 4.2.1.9). Catalysed by dihydroxy-acid dehydratase: DBO93_17995.
Step 10: (S)-3-Methyl-2-oxopentanoic acid <=> L-Isoleucine. L-Isoleucine + 2-Oxoglutarate <=> (S)-3-Methyl-2-oxopentanoic acid + L-Glutamate (R02199, EC 2.6.1.42). Catalysed by branched-chain amino acid aminotransferase: DBO93_17990.

[Leucine biosynthesis, 2-oxoisovalerate => 2-oxoisocaproate (module M00432, complete in this genome)]
Step 1: 3-Methyl-2-oxobutanoic acid + Acetyl-CoA => alpha-Isopropylmalate. alpha-Isopropylmalate + CoA <=> Acetyl-CoA + 3-Methyl-2-oxobutanoic acid + H2O (R01213, EC 2.3.3.13). Catalysed by 2-isopropylmalate synthase: DBO93_14460.
Step 2: alpha-Isopropylmalate => (2R,3S)-3-Isopropylmalate. alpha-Isopropylmalate <=> 2-Isopropylmaleate + H2O (R03968, EC 4.2.1.33). Catalysed by 3-isopropylmalate/(R)-2-methylmalate dehydratase large subunit: leuC (DBO93_14470); 3-isopropylmalate/(R)-2-methylmalate dehydratase small subunit: leuD (DBO93_14475). Then: (2R,3S)-3-Isopropylmalate <=> 2-Isopropylmaleate + H2O (R04001, EC 4.2.1.33). Catalysed by 3-isopropylmalate/(R)-2-methylmalate dehydratase large subunit: leuC; 3-isopropylmalate/(R)-2-methylmalate dehydratase small subunit: leuD.
Step 3: (2R,3S)-3-Isopropylmalate => 4-Methyl-2-oxopentanoate. (2R,3S)-3-Isopropylmalate + NAD+ <=> (2S)-2-Isopropyl-3-oxosuccinate + NADH + H+ (R04426, EC 1.1.1.85). Catalysed by 3-isopropylmalate dehydrogenase: leuB (DBO93_14465). Then: 4-Methyl-2-oxopentanoate + CO2 <=> (2S)-2-Isopropyl-3-oxosuccinate (R01652). Non-enzymatic.

[Isoleucine biosynthesis, pyruvate => 2-oxobutanoate (module M00535, partly present)]
Step 1: Pyruvate => (R)-2-Methylmalate. Reaction R07399.
Step 2: (R)-2-Methylmalate => 2-Methylmaleate. (R)-2-Methylmalate <=> 2-Methylmaleate + H2O (R03896, EC 4.2.1.35). Catalysed by 3-isopropylmalate/(R)-2-methylmalate dehydratase large subunit: leuC; 3-isopropylmalate/(R)-2-methylmalate dehydratase small subunit: leuD.
Step 3: 2-Methylmaleate => D-erythro-3-Methylmalate. 2-Methylmaleate + H2O <=> D-erythro-3-Methylmalate (R03898, EC 4.2.1.35). Catalysed by 3-isopropylmalate/(R)-2-methylmalate dehydratase large subunit: leuC; 3-isopropylmalate/(R)-2-methylmalate dehydratase small subunit: leuD.
Step 4: D-erythro-3-Methylmalate => 2-Oxobutanoate. 2-Oxobutanoate + CO2 + NADH + H+ <=> D-erythro-3-Methylmalate + NAD+ (R00994, EC 1.1.1.85). Catalysed by 3-isopropylmalate dehydrogenase: leuB.

[Further reactions]
  L-Glutamate => N-Acetyl-L-glutamate. Acetyl-CoA + L-Glutamate <=> CoA + N-Acetyl-L-glutamate (R00259, EC 2.3.1.1). Catalysed by amino-acid N-acetyltransferase: DBO93_00950.
  N-Acetyl-L-glutamate => N-Acetyl-L-glutamate 5-phosphate. ATP + N-Acetyl-L-glutamate <=> ADP + N-Acetyl-L-glutamate 5-phosphate (R02649, EC 2.7.2.8). Catalysed by acetylglutamate kinase: argB (DBO93_00930).
  L-Aspartate => 4-Phospho-L-aspartate. ATP + L-Aspartate <=> ADP + 4-Phospho-L-aspartate (R00480, EC 2.7.2.4). Catalysed by aspartate kinase: DBO93_10130.
  4-Phospho-L-aspartate => L-Aspartate 4-semialdehyde. L-Aspartate 4-semialdehyde + Orthophosphate + NADP+ <=> 4-Phospho-L-aspartate + NADPH + H+ (R02291, EC 1.2.1.11). Catalysed by aspartate-semialdehyde dehydrogenase: DBO93_04465.
  Links 2-Oxoglutarate + L-Phenylalanine and L-Glutamate + Phenylpyruvate. L-Phenylalanine + 2-Oxoglutarate <=> Phenylpyruvate + L-Glutamate (R00694, EC 2.6.1.1). Catalysed by aspartate aminotransferase: DBO93_00750, DBO93_18085.
  Links 2-Oxoglutarate + L-Tyrosine and L-Glutamate + 3-(4-Hydroxyphenyl)pyruvate. L-Tyrosine + 2-Oxoglutarate <=> 3-(4-Hydroxyphenyl)pyruvate + L-Glutamate (R00734, EC 2.6.1.1). Catalysed by aspartate aminotransferase: DBO93_00750, DBO93_18085.
  2-Oxoglutarate => Succinyl-CoA. 2-Oxoglutarate + CoA + NAD+ <=> Succinyl-CoA + CO2 + NADH + H+ (R08549, EC 1.2.1.105). Catalysed by 2-oxoglutarate dehydrogenase E1 component: DBO93_07340; dihydrolipoyl dehydrogenase: lpdA (DBO93_16040); 2-oxoglutarate dehydrogenase E2 component (dihydrolipoamide succinyltransferase): DBO93_07345.
  2-Oxoadipate => Glutaryl-CoA. 2-Oxoadipate + CoA + NAD+ <=> Glutaryl-CoA + CO2 + NADH + H+ (R01933, EC 1.2.1.-). Catalysed by dihydrolipoyl dehydrogenase: lpdA; 2-oxoglutarate dehydrogenase E2 component (dihydrolipoamide succinyltransferase): DBO93_07345.
  Pyruvate => Acetyl-CoA. Pyruvate + CoA + NAD+ <=> Acetyl-CoA + CO2 + NADH + H+ (R00209, EC 1.2.1.104). Catalysed by pyruvate dehydrogenase E1 component: aceE (DBO93_16050); dihydrolipoyl dehydrogenase: lpdA; pyruvate dehydrogenase E2 component (dihydrolipoyllysine-residue acetyltransferase): aceF (DBO93_16045).
  3-Methyl-2-oxobutanoic acid => 2-Methylpropanoyl-CoA. 3-Methyl-2-oxobutanoic acid + CoA + NAD+ <=> 2-Methylpropanoyl-CoA + CO2 + NADH + H+ (R01210, EC 1.2.1.25). Catalysed by dihydrolipoyl dehydrogenase: lpdA.
  2-Oxobutanoate <=> (S)-2-Aminobutanoate. (S)-2-Aminobutanoate + 2-Oxoglutarate <=> 2-Oxobutanoate + L-Glutamate (R10991, EC 2.6.1.42). Catalysed by branched-chain amino acid aminotransferase: DBO93_17990.
  (S)-3-Methyl-2-oxopentanoic acid => (S)-2-Methylbutanoyl-CoA. (S)-3-Methyl-2-oxopentanoic acid + CoA + NAD+ <=> (S)-2-Methylbutanoyl-CoA + CO2 + NADH + H+ (R03171, EC 1.2.1.25). Catalysed by dihydrolipoyl dehydrogenase: lpdA.
  Oxaloacetate <=> L-Aspartate. L-Aspartate + 2-Oxoglutarate <=> Oxaloacetate + L-Glutamate (R00355, EC 2.6.1.1). Catalysed by aspartate aminotransferase: DBO93_00750, DBO93_18085.
  alpha-Isopropylmalate => (2R,3S)-3-Isopropylmalate. (2R,3S)-3-Isopropylmalate <=> alpha-Isopropylmalate (R10170, EC 4.2.1.33). Catalysed by 3-isopropylmalate/(R)-2-methylmalate dehydratase large subunit: leuC; 3-isopropylmalate/(R)-2-methylmalate dehydratase small subunit: leuD.
  (2R,3S)-3-Isopropylmalate => 4-Methyl-2-oxopentanoate. (2R,3S)-3-Isopropylmalate + NAD+ <=> 4-Methyl-2-oxopentanoate + CO2 + NADH + H+ (R10052, EC 1.1.1.85). Catalysed by 3-isopropylmalate dehydrogenase: leuB.
  4-Methyl-2-oxopentanoate <=> L-Leucine. L-Leucine + 2-Oxoglutarate <=> 4-Methyl-2-oxopentanoate + L-Glutamate (R01090, EC 2.6.1.42). Catalysed by branched-chain amino acid aminotransferase: DBO93_17990.
  4-Methyl-2-oxopentanoate => 3-Methylbutanoyl-CoA. 4-Methyl-2-oxopentanoate + CoA + NAD+ <=> 3-Methylbutanoyl-CoA + CO2 + NADH + H+ (R01651, EC 1.2.1.25). Catalysed by dihydrolipoyl dehydrogenase: lpdA.
  L-Alanine <=> Pyruvate. L-Alanine + Glyoxylate <=> Pyruvate + Glycine (R00369, EC 2.6.1.44). Catalysed by alanine-glyoxylate transaminase / serine-glyoxylate transaminase / serine-pyruvate transaminase: DBO93_08605.
  2-(2'-Methylthio)ethylmalic acid <=> 3-(2'-Methylthio)ethylmalic acid (R08620, EC 4.2.1.170). Catalysed by 3-isopropylmalate/(R)-2-methylmalate dehydratase large subunit: leuC.
  Links 2-Oxo-5-methylthiopentanoic acid and Homomethionine. 2-Oxo-5-methylthiopentanoic acid + L-Amino acid <=> Homomethionine + 2-Oxo acid (R08622, EC 2.6.1.-). Catalysed by branched-chain amino acid aminotransferase: DBO93_17990.
  2-(3'-Methylthio)propylmalic acid <=> 3-(3'-Methylthio)propylmalic acid (R08624, EC 4.2.1.170). Catalysed by 3-isopropylmalate/(R)-2-methylmalate dehydratase large subunit: leuC.
  Links 2-Oxo-6-methylthiohexanoic acid and Dihomomethionine. 2-Oxo-6-methylthiohexanoic acid + L-Amino acid <=> Dihomomethionine + 2-Oxo acid (R08626, EC 2.6.1.-). Catalysed by branched-chain amino acid aminotransferase: DBO93_17990.
  2-(4'-Methylthio)butylmalic acid <=> 3-(4'-Methylthio)butylmalic acid (R08628, EC 4.2.1.170). Catalysed by 3-isopropylmalate/(R)-2-methylmalate dehydratase large subunit: leuC.
  2-(5'-Methylthio)pentylmalic acid <=> 3-(5'-Methylthio)pentylmalic acid (R08634, EC 4.2.1.170). Catalysed by 3-isopropylmalate/(R)-2-methylmalate dehydratase large subunit: leuC.
  2-(6'-Methylthio)hexylmalic acid <=> 3-(6'-Methylthio)hexylmalic acid (R08641, EC 4.2.1.170). Catalysed by 3-isopropylmalate/(R)-2-methylmalate dehydratase large subunit: leuC.
  2-(7'-Methylthio)heptylmalic acid <=> 3-(7'-Methylthio)heptylmalic acid (R08645, EC 4.2.1.170). Catalysed by 3-isopropylmalate/(R)-2-methylmalate dehydratase large subunit: leuC.

[Modules complete in this genome]
  Valine/isoleucine biosynthesis, pyruvate => valine / 2-oxobutanoate => isoleucine (M00019)
  Ornithine biosynthesis, glutamate => ornithine (M00028)
  Citrate cycle, first carbon oxidation, oxaloacetate => 2-oxoglutarate (M00010)
  Citrate cycle, second carbon oxidation, 2-oxoglutarate => oxaloacetate (M00011)
  Leucine biosynthesis, 2-oxoisovalerate => 2-oxoisocaproate (M00432)
  Pyruvate oxidation, pyruvate => acetyl-CoA (M00307)
